One subsystem of Path2Models BMID000000141914, a genome-scale metabolic model of Brucella melitensis biotype 2 (strain ATCC 23457): 20 reactions and 17 genes.
The model assigns no subsystems; reactions are grouped by the KEGG pathway of their KEGG reaction, so a group may be only a fragment of its pathway. Arrows are two-way because the pipeline did not curate directions.

1. Pyridoxamine-5'-phosphate:oxygen oxidoreductase (deaminating), EC 1.4.3.5
   H2O + pyridoxamine 5'-phosphate(1-) + dioxygen <-> NH4(+) + pyridoxal 5'-phosphate + hydrogen peroxide  (intracellular)
   Genes: BMEA_A0447 or MetaCyc_GJOX_1378_MONOMER or MetaCyc_GJOX_1595_MONOMER

2. Pyridoxamine:oxygen oxidoreductase (deaminating), EC 1.4.3.5
   H2O + dioxygen + pyridoxaminium(1+) <-> NH4(+) + hydrogen peroxide + pyridoxal  (intracellular)
   Genes: BMEA_A0447

3. ATP:pyridoxal 5'-phosphotransferase, EC 2.7.1.35
   H(+) + pyridoxal 5'-phosphate + ADP <-> ATP + pyridoxal  (intracellular)
   Genes: BMEA_A1879 or MetaCyc_GJOX_1828_MONOMER

4. Pyridoxine:oxygen oxidoreductase (deaminating), EC 1.1.3.12, 1.4.3.5
   dioxygen + pyridoxine <-> hydrogen peroxide + pyridoxal  (intracellular)
   Genes: BMEA_A0447

5. Pyridoxine:NADP+ 4-oxidoreductase, EC 1.1.1.65
   H(+) + pyridoxal + NADPH <-> pyridoxine + NADP(+)  (intracellular)
   Genes: BMEA_A0447

6. ATP:pyridoxine 5'-phosphotransferase, EC 2.7.1.-, 2.7.1.35
   H(+) + pyridoxine 5'-phosphate(2-) + ADP <-> ATP + pyridoxine  (intracellular)
   Genes: BMEA_A1879

7. pyridoxine-5'-phosphate phosphohydrolase, EC 3.1.3.74
   H2O + pyridoxine 5'-phosphate(2-) <-> pyridoxine + phosphate  (intracellular)
   Genes: BMEA_A1879

8. pyridoxal-5'-phosphate phosphohydrolase, EC 3.1.3.74
   pyridoxal + phosphate <-> pyridoxal 5'-phosphate + H2O  (intracellular)
   Genes: BMEA_A1879

9. Pyridoxine 5-phosphate:oxygen oxidoreductase, EC 1.4.3.5
   dioxygen + pyridoxine 5'-phosphate(2-) <-> pyridoxal 5'-phosphate + hydrogen peroxide  (intracellular)
   Genes: BMEA_A0447 or MetaCyc_GJOX_429_MONOMER

10. Pyridoxamine:oxaloacetate aminotransferase, EC 2.6.1.31
   oxaloacetate + pyridoxaminium(1+) <-> pyridoxal + L-aspartate(1-)  (intracellular)
   Genes: MetaCyc_GJOX_566_MONOMER

11. pyridoxal:oxygen 4-oxidoreductase, EC 1.2.3.1, 1.2.3.8
   H2O + pyridoxal + dioxygen <-> H(+) + 4-pyridoxate + hydrogen peroxide  (intracellular)
   Genes: MetaCyc_GJOX_1324_MONOMER

12. ATP:pyridoxal 5'-phosphotransferase, EC 2.7.1.35
   H(+) + pyridoxamine 5'-phosphate(1-) + ADP <-> ATP + pyridoxaminium(1+)  (intracellular)
   Genes: BMEA_A1879 or MetaCyc_GJOX_1828_MONOMER

13. pyridoxamine-5'-phosphate phosphohydrolase, EC 3.1.3.74
   H2O + pyridoxamine 5'-phosphate(1-) <-> pyridoxaminium(1+) + phosphate  (intracellular)
   Genes: BMEA_A1879

14. pyridoxine 5'-phosphate synthase, EC 2.6.99.2
   H(+) + 2 H2O + pyridoxine 5'-phosphate(2-) + phosphate <-> 3-ammonio-2-oxopropyl phosphate(1-) + 1-deoxy-D-xylulose 5-phosphate(2-)  (intracellular)
   Genes: BMEA_A1432 or MetaCyc_GJOX_1391_MONOMER

15. R07406, EC 1.1.1.262
   2 H(+) + (2S)-2-amino-3-oxo-4-(phosphonatooxy)butanoate <-> 3-ammonio-2-oxopropyl phosphate(1-) + CO(2)  (intracellular)

16. O-Phospho-4-hydroxy-L-threonine phospho-lyase (adding water), EC 4.2.3.1
   H2O + 4-(phosphonooxy)-L-threonine <-> 4-hydroxy-L-threonine + phosphate  (intracellular)
   Genes: BMEA_A0520

17. NAD-dependent threonine 4-phosphate dehydrogenase, EC 1.1.1.262
   2 H(+) + NADH(2-) + (2S)-2-amino-3-oxo-4-(phosphonatooxy)butanoate <-> 4-(phosphonooxy)-L-threonine + NAD(+)  (intracellular)
   Genes: BMEA_A0719 or MetaCyc_GJOX_692_MONOMER

18. 4-phospho-D-erythronate:NAD+ 2-oxidoreductase, EC 1.1.1.290
   H(+) + NADH(2-) + (R)-3-hydroxy-2-oxo-4-(phosphonatoooxy)butanoate <-> 4-O-phosphonato-D-erythronate(3-) + NAD(+)  (intracellular)
   Genes: MetaCyc_GJOX_1695_MONOMER

19. D-erythrose 4-phosphate:NAD+ oxidoreductase, EC 1.2.1.72
   H2O + D-erythrose 4-phosphate(2-) + NAD(+) <-> 2 H(+) + NADH(2-) + 4-O-phosphonato-D-erythronate(3-)  (intracellular)
   Genes: MetaCyc_GJOX_1736_MONOMER

20. O-Phospho-4-hydroxy-L-threonine:2-oxoglutarate aminotransferase, EC 2.6.1.52
   2-oxoglutarate + 4-(phosphonooxy)-L-threonine <-> (R)-3-hydroxy-2-oxo-4-(phosphonatoooxy)butanoate + L-glutamate  (intracellular)
   Genes: BMEA_A1739 or MetaCyc_GJOX_1696_MONOMER

Subsystem: Vitamin B6 metabolism